One subsystem of Gut microbiome atlas model msp_0315, a genome-scale metabolic model of Firmicutes bacterium CAG:145 (metagenomic species pangenome msp_0315): 4 reactions.
The model file names no subsystems; reactions are grouped by the subsystem or pathway that their identifiers have in BiGG, VMH, KEGG or MetaCyc, so a group may be only a fragment of its pathway.

1. 2-Dehydro-3-deoxy-D-octonate-8-phosphate, EC 2.5.1.55, 4.1.2.16
   H2O + Phosphoenolpyruvate + D-Arabinose5-phosphate => Phosphate + H+ + 3-Deoxy-D-manno-octulosonate8-phosphate  (cytosol)

2. 3-Deoxy-D-manno-octulosonate-8-phosphate 8-phosphohydrolase, EC 3.1.3.45
   H2O + 3-Deoxy-D-manno-octulosonate8-phosphate => Phosphate + H+ + KDO  (cytosol)

3. CTP:3-deoxy-D-manno-octulosonate cytidylyltransferase, EC 2.7.7.38
   CTP + KDO => PPi + CMP-KDO  (cytosol)

4. UDP-3-O-(3-hydroxymyristoyl)glucosamine acyltransferase, EC 2.3.1.-
   UDP-3-O-(beta-hydroxymyristoyl)-D-glucosamine + HMA => H+ + UDP-2,3-bis(3-hydroxytetradecanoyl)glucosamine + ACP  (cytosol)

Subsystem: Lipopolysaccharide biosynthesis